AGORA2 Bacillus cereus VD148: Heme synthesis
Organism: Bacillus cereus VD148
10 reactions and 16 genes.

reaction | equation | compartment | EC | gene rule | PMID
glutamate-1-semialdehyde aminotransferase | L-Glutamate 1-semialdehyde <-> 5-Amino-4-oxopentanoate | cytosol | 5.4.3.8 | IK3_RS05300 or IK3_RS24585 | -
Porphobilinogen Synthase | 2 5-Amino-4-oxopentanoate -> 2 H2O + H+ + Porphobilinogen | cytosol | 4.2.1.24 | IK3_RS05295 | -
Hydroxymethylbilane Synthase | H2O + 4 Porphobilinogen -> Hydroxymethylbilane + 4 Ammonium | cytosol | 2.5.1.61, 4.3.1.8 | IK3_RS05285 | -
Uroporphyrinogen-Iii Synthase | Hydroxymethylbilane -> H2O + Uroporphyrinogen III | cytosol | 4.2.1.75 | (WP_000992364.1 or IK3_RS05290 or IK3_RS17070) or (WP_000598142.1 or IK3_RS16035) | -
Uroporphyrinogen Decarboxylase (Uroporphyrinogen Iii) | 4 H+ + Uroporphyrinogen III -> 4 CO2 + Coproporphyrinogen III | cytosol | 4.1.1.37 | IK3_RS22015 | -
Coproporphyrinogen Oxidase (O2 Required) | Coproporphyrinogen III + 2 H+ + O2 -> 2 CO2 + 2 H2O + Protoporphyrinogen IX | cytosol | 1.3.3.3 | IK3_RS06020 | -
protoporphyrin hydrolase | 3 O2 + 2 Protoporphyrinogen IX -> 6 H2O + 2 Protoporphyrin | cytosol | 1.3.3.4 | IK3_RS15655 or IK3_RS22005 | -
Ferrochelatase, Cytosol | Fe2+ + Protoporphyrin -> 2 H+ + Protoheme | cytosol | - | IK3_RS22010 or IK3_RS21685 | -
Heme O synthase | Farnesyl diphosphate + H2O + Protoheme -> Heme O + Diphosphate | cytosol | 2.5.1.- | IK3_RS07910 | -
uroporphyrinogen decarboxylase (uroporphyrinogen I) | UroporphyrinogenI + 4 H+ -> 4 CO2 + Coproporphyrinogen I | cytosol | 4.1.1.37 | IK3_RS22015 | -